SRR9222488.asm1 (Gibbons-Lab/2021_microbiome_course_data): Metabolite Repair
Organism: an organism or community that the file does not name
8 reactions and 1 gene.
The model file names no subsystems; reactions are grouped by the subsystem or pathway that their identifiers have in BiGG, VMH, KEGG or MetaCyc, so a group may be only a fragment of its pathway.

- H2O + Nicotinamide adenine dinucleotide - reduced => (R)-NADHX in the cytosol. NADH hydratase, encoded by k79_110_85 (can also be spontaneous).
- Adenosine 5'-(3-{5-[(2S)-5-carbamoyl-2-hydroxy-3,4-dihydropyridin-1-yl]-5-deoxy-?-D-ribofuranosyl} dihydrogen diphosphate) <=> (R)-NADHX in the cytosol. NADHX epimerase, no gene assigned.
- H2O + Nicotinamide adenine dinucleotide - reduced => Adenosine 5'-(3-{5-[(2S)-5-carbamoyl-2-hydroxy-3,4-dihydropyridin-1-yl]-5-deoxy-?-D-ribofuranosyl} dihydrogen diphosphate) in the cytosol. NADH hydratase, encoded by k79_110_85 (can also be spontaneous).
- ADP + Adenosine 5'-(3-{5-[(2S)-5-carbamoyl-2-hydroxy-3,4-dihydropyridin-1-yl]-5-deoxy-?-D-ribofuranosyl} dihydrogen diphosphate) => AMP + H+ + Nicotinamide adenine dinucleotide - reduced + Phosphate in the cytosol. NADHX dehydratase, no gene assigned.
- H2O + Nicotinamide adenine dinucleotide phosphate - reduced => (R)-NADPHX in the cytosol. NADPH hydratase, encoded by k79_110_85 (can also be spontaneous).
- (R)-NADPHX <=> (S)-NADPHX in the cytosol. NADPHX epimerase, no gene assigned.
- ADP + (S)-NADPHX => AMP + H+ + Nicotinamide adenine dinucleotide phosphate - reduced + Phosphate in the cytosol. NADPHX dehydratase, no gene assigned.
- H2O + Nicotinamide adenine dinucleotide phosphate - reduced => (S)-NADPHX in the cytosol. NADPH hydratase, encoded by k79_110_85 (can also be spontaneous).